agita_genomic (mishakula-group/Dechloromonas_agitata_GSM): pyrimidine deoxyribonucleotides de novo biosynthesis I
Organism: an organism or community that the file does not name
51 reactions and 17 genes.

- H2O-c0 + ATP-c0 -> Phosphate-c0 + H+-c0 + ADP-c0 in the cytosol. ATP phosphohydrolase (EC 7.1.2.2, 3.6.3.14), encoded by (NZ_KI912532_1_1004629_1003229 and NZ_KI912532_1_1007083_1005554) or NZ_KI912532_1_1418424_1419413 or NZ_KI912532_1_297616_298392 or NZ_KI912532_1_2990090_2991106 or NZ_KI912532_1_694196_692751.
- ATP-c0 + 2'-Deoxy-5-hydroxymethylcytidine-5'-diphosphate <-> ADP-c0 + 2'-Deoxy-5-hydroxymethylcytidine-5'-triphosphate in the cytosol. ATP:2'-deoxy-5-hydroxymethylcytidine-5'-diphosphate phosphotransferase (EC 2.7.4.6), encoded by NZ_KI912532_1_2132336_2132755.
- ADP-c0 + 2'-Deoxy-5-hydroxymethylcytidine-5'-diphosphate <-> H+-c0 + ATP-c0 + 5-Hydroxymethyldeoxycytidylate in the cytosol. ATP:5-hydroxymethyldeoxycytidylate phosphotransferase (EC 2.7.4.12, 2.7.4.13, 2.7.4.9), encoded by NZ_KI912532_1_1263520_1264131 or NZ_KI912532_1_2754428_2753820.
- ATP-c0 + UDP-c0 <-> ADP-c0 + UTP-c0 in the cytosol. ATP:UDP phosphotransferase (EC 2.7.4.6), encoded by NZ_KI912532_1_2132336_2132755.
- ATP-c0 + GDP-c0 <-> ADP-c0 + GTP-c0 in the cytosol. ATP:GDP phosphotransferase (EC 2.7.4.6), encoded by NZ_KI912532_1_2132336_2132755.
- ATP-c0 + NDP <-> ADP-c0 + NTP in the cytosol. ATP:nucleoside-diphosphate phosphotransferase (EC 2.7.4.6), encoded by NZ_KI912532_1_2132336_2132755.
- ATP-c0 + CDP-c0 <-> ADP-c0 + CTP-c0 in the cytosol. ATP:CDP phosphotransferase (EC 2.7.4.6), encoded by NZ_KI912532_1_2132336_2132755.
- ATP-c0 + IDP-c0 <-> ADP-c0 + ITP-c0 in the cytosol. ATP:IDP phosphotransferase (EC 2.7.4.6), encoded by NZ_KI912532_1_2132336_2132755.
- ATP-c0 + dADP-c0 <-> ADP-c0 + dATP-c0 in the cytosol. ATP:dADP phosphotransferase (EC 2.7.4.6), encoded by NZ_KI912532_1_2132336_2132755.
- ATP-c0 + dGDP-c0 <-> ADP-c0 + dGTP-c0 in the cytosol. ATP:dGDP phosphotransferase (EC 2.7.4.6), encoded by NZ_KI912532_1_2132336_2132755.
- H+-c0 + ATP-c0 + dGMP-c0 <-> ADP-c0 + dGDP-c0 in the cytosol. ATP:dGMP phosphotransferase (EC 2.7.4.8), encoded by NZ_KI912532_1_1263526_1264131 or NZ_KI912532_1_2754428_2753820.
- ATP-c0 + dTDP-c0 <-> ADP-c0 + TTP-c0 in the cytosol. ATP:dTDP phosphotransferase (EC 2.7.4.6), encoded by NZ_KI912532_1_2132336_2132755.
- H+-c0 + ATP-c0 + dTMP-c0 <-> ADP-c0 + dTDP-c0 in the cytosol. ATP:dTMP phosphotransferase (EC 2.7.4.12, 2.7.4.13, 2.7.4.9), encoded by NZ_KI912532_1_1263520_1264131 or NZ_KI912532_1_2754428_2753820.
- H+-c0 + ATP-c0 + dUMP-c0 <-> ADP-c0 + dUDP-c0 in the cytosol. ATP:dUMP phosphotransferase (EC 2.7.4.12, 2.7.4.13, 2.7.4.9), encoded by NZ_KI912532_1_2754428_2753820.
- ATP-c0 + dCDP-c0 <-> ADP-c0 + dCTP-c0 in the cytosol. ATP:dCDP phosphotransferase (EC 2.7.4.6), encoded by NZ_KI912532_1_2132336_2132755.
- ATP-c0 + dUDP-c0 <-> ADP-c0 + dUTP-c0 in the cytosol. ATP:dUDP phosphotransferase (EC 2.7.4.6), encoded by NZ_KI912532_1_2132336_2132755.
- ATP-c0 + dIDP-c0 <-> ADP-c0 + dITP-c0 in the cytosol. ATP:dIDP phosphotransferase (EC 2.7.4.6), encoded by NZ_KI912532_1_2132336_2132755.
- ADP-c0 + trdrd-c0 -> H2O-c0 + dADP-c0 + trdox-c0 in the cytosol. 2'-Deoxyadenosine 5'-diphosphate:oxidized-thioredoxin 2'-oxidoreductase (EC 1.17.4.1), encoded by NZ_KI912532_1_3023472_3026126 and NZ_KI912532_1_3027192_3028181.
- H2O-c0 + NAD-c0 -> 2 H+-c0 + AMP-c0 + Nicotinamide ribonucleotide-c0 in the cytosol. NAD+ phosphohydrolase (EC 3.6.1.9, 3.6.1.12, 3.6.1.65), encoded by NZ_KI912532_1_2679680_2680441 or NZ_KI912532_1_3502391_3501948 or NZ_KI912532_1_676148_675546.
- 5-10-Methylenetetrahydrofolate + dUMP-c0 + FMNH2-c0 <-> H+-c0 + FMN-c0 + Tetrahydrofolate + dTMP-c0 in the cytosol. TMDSf (EC 2.1.1.45), encoded by NZ_KI912532_1_1518972_1518181.
- H2O-c0 + UTP-c0 -> Phosphate-c0 + H+-c0 + UDP-c0 in the cytosol. UTP phosphohydrolase (EC 3.6.1.15), no gene assigned.
- UDP-c0 + trdrd-c0 -> H2O-c0 + dUDP-c0 + trdox-c0 in the cytosol. 2'-Deoxyuridine 5'-diphosphate:oxidized-thioredoxin 2'-oxidoreductase (EC 1.17.4.1), encoded by NZ_KI912532_1_3023472_3026126 and NZ_KI912532_1_3027192_3028181.
- H2O-c0 + FAD-c0 -> 2 H+-c0 + AMP-c0 + FMN-c0 in the cytosol. FAD nucleotidohydrolase (EC 3.6.1.9, 3.6.1.12, 3.6.1.65), encoded by NZ_KI912532_1_3502391_3501948 or NZ_KI912532_1_676148_675546.
- H2O-c0 + UDP-glucose-c0 -> 2 H+-c0 + UMP-c0 + Glucose-1-phosphate-c0 in the cytosol. UDP-glucose glucophosphohydrolase (EC 3.6.1.9, 3.6.1.12, 3.6.1.65), encoded by NZ_KI912532_1_3502391_3501948 or NZ_KI912532_1_676148_675546.
- H2O-c0 + GTP-c0 -> Phosphate-c0 + H+-c0 + GDP-c0 in the cytosol. GTP phosphohydrolase (EC 3.6.1.15), no gene assigned.
- GDP-c0 + trdrd-c0 -> H2O-c0 + dGDP-c0 + trdox-c0 in the cytosol. 2'-Deoxyguanosine 5'-diphosphate:oxidized-thioredoxin 2'-oxidoreductase (EC 1.17.4.1), encoded by NZ_KI912532_1_3023472_3026126 and NZ_KI912532_1_3027192_3028181.
- H2O-c0 + GTP-c0 -> PPi-c0 + 2 H+-c0 + GMP-c0 in the cytosol. GTP diphosphohydrolase (diphosphate-forming) (EC 3.6.1.9, 3.6.1.12, 3.6.1.65), encoded by NZ_KI912532_1_3502391_3501948 or NZ_KI912532_1_676148_675546.
- H2O-c0 + 3-phosphoadenylylsulfate-c0 -> 2 H+-c0 + Adenosine 3-5-bisphosphate-c0 + Sulfate-c0 in the cytosol. 3'-phosphoadenylyl-sulfate sulfohydrolase (EC 3.6.1.9, 3.6.1.12, 3.6.1.65), encoded by NZ_KI912532_1_3502391_3501948 or NZ_KI912532_1_676148_675546.
- H2O-c0 + CTP-c0 -> Phosphate-c0 + H+-c0 + CDP-c0 in the cytosol. CTP phosphohydrolase (EC 3.6.1.15), no gene assigned.
- CDP-c0 + trdrd-c0 -> H2O-c0 + dCDP-c0 + trdox-c0 in the cytosol. 2'-Deoxycytidine diphosphate:oxidized-thioredoxin 2'-oxidoreductase (EC 1.17.4.1), encoded by NZ_KI912532_1_3023472_3026126 and NZ_KI912532_1_3027192_3028181.
- H2O-c0 + TPP-c0 -> Phosphate-c0 + 2 H+-c0 + Thiamine phosphate-c0 in the cytosol. Thiamin diphosphate phosphohydrolase (EC 3.6.1.15), no gene assigned.
- H2O-c0 + UTP-c0 -> PPi-c0 + 2 H+-c0 + UMP-c0 in the cytosol. Uridine triphosphate pyrophosphohydrolase (EC 3.6.1.9, 3.6.1.12, 3.6.1.65), encoded by NZ_KI912532_1_3502391_3501948 or NZ_KI912532_1_676148_675546.
- H2O-c0 + ITP-c0 -> Phosphate-c0 + H+-c0 + IDP-c0 in the cytosol. ITP phosphohydrolase (EC 3.6.1.15), no gene assigned.
- H2O-c0 + ITP-c0 -> PPi-c0 + 2 H+-c0 + IMP-c0 in the cytosol. Inosine 5'-triphosphate pyrophosphohydrolase (EC 3.6.1.9, 3.6.1.12, 3.6.1.65), encoded by NZ_KI912532_1_3502391_3501948 or NZ_KI912532_1_676148_675546.
- H2O-c0 + dGTP-c0 -> PPi-c0 + 2 H+-c0 + dGMP-c0 in the cytosol. 2'-Deoxyguanosine 5'-triphosphate diphosphohydrolase (EC 3.6.1.9, 3.6.1.12, 3.6.1.65), encoded by NZ_KI912532_1_3502391_3501948 or NZ_KI912532_1_676148_675546.
- H2O-c0 + dUTP-c0 -> PPi-c0 + 2 H+-c0 + dUMP-c0 in the cytosol. dUTP nucleotidohydrolase (EC 3.6.1.9, 3.6.1.12, 3.6.1.65), encoded by NZ_KI912532_1_3502391_3501948 or NZ_KI912532_1_676148_675546.
- 5-10-Methylenetetrahydrofolate + dUMP-c0 -> Dihydrofolate-c0 + dTMP-c0 in the cytosol. 5,10-Methylenetetrahydrofolate:dUMP C-methyltransferase (EC 2.1.1.45), encoded by NZ_KI912532_1_1518972_1518181.
- H2O-c0 + NTP -> Phosphate-c0 + H+-c0 + NDP in the cytosol. NTP phosphohydrolase (EC 3.6.1.15), no gene assigned.
- H2O-c0 + dUTP-c0 -> Phosphate-c0 + H+-c0 + dUDP-c0 in the cytosol. dUTP nucleotidohydrolase (EC 3.6.1.15), no gene assigned.
- H2O-c0 + XTP-c0 -> PPi-c0 + 2 H+-c0 + XMP-c0 in the cytosol. XTP pyrophosphohydrolase (EC 3.6.1.9, 3.6.1.12, 3.6.1.65), encoded by NZ_KI912532_1_3502391_3501948 or NZ_KI912532_1_676148_675546.
- H2O-c0 + Deamido-NAD-c0 -> 2 H+-c0 + AMP-c0 + Nicotinate ribonucleotide-c0 in the cytosol. Deamino-NAD+ nucleotidohydrolase (EC 3.6.1.9, 3.6.1.12, 3.6.1.65), encoded by NZ_KI912532_1_2679680_2680441 or NZ_KI912532_1_3502391_3501948 or NZ_KI912532_1_676148_675546.
- H2O-c0 + Dephospho-CoA-c0 -> 2 H+-c0 + AMP-c0 + Phosphopantetheine-c0 in the cytosol. Dephospho-CoA nucleotidohydrolase (EC 3.6.1.9, 3.6.1.12, 3.6.1.65), encoded by NZ_KI912532_1_3502391_3501948 or NZ_KI912532_1_676148_675546.
- H2O-c0 + dITP-c0 -> PPi-c0 + 2 H+-c0 + dIMP-c0 in the cytosol. 2'-Deoxyinosine-5'-triphosphate pyrophosphohydrolase (EC 3.6.1.9, 3.6.1.12, 3.6.1.65), encoded by NZ_KI912532_1_3502391_3501948 or NZ_KI912532_1_676148_675546.
- H2O-c0 + trdox-c0 + 2'-Deoxyribonucleoside diphosphate <-> trdrd-c0 + Ribonucleoside diphosphate in the cytosol. 2'-Deoxyribonucleoside diphosphate:oxidized-thioredoxin 2'-oxidoreductase (EC 1.17.4.1), encoded by NZ_KI912532_1_3023472_3026126 and NZ_KI912532_1_3027192_3028181.
- H2O-c0 + dITP-c0 -> Phosphate-c0 + H+-c0 + dIDP-c0 in the cytosol. nucleoside-triphosphatase (dITP) (EC 3.6.1.15), no gene assigned.
- H2O-c0 + dGTP-c0 -> Phosphate-c0 + H+-c0 + dGDP-c0 in the cytosol. nucleoside triphosphate phosphohydrolase (EC 3.6.1.15), no gene assigned.
- H2O-c0 + dATP-c0 -> Phosphate-c0 + H+-c0 + dADP-c0 in the cytosol. nucleoside triphosphate phosphohydrolase (EC 3.6.1.15), no gene assigned.
- H2O-c0 + dCTP-c0 -> Phosphate-c0 + H+-c0 + dCDP-c0 in the cytosol. nucleoside triphosphate phosphohydrolase (EC 3.6.1.15), no gene assigned.
- H2O-c0 + 6-Thioinosine-5'-triphosphate -> PPi-c0 + H+-c0 + 6-Thioinosine 5'-monophosphate-c0 in the cytosol. inosine triphosphate pyrophosphatase (EC 3.6.1.9, 3.6.1.12, 3.6.1.65), encoded by NZ_KI912532_1_3502391_3501948 or NZ_KI912532_1_676148_675546.
- H2O-c0 + TTP-c0 -> Phosphate-c0 + H+-c0 + dTDP-c0 in the cytosol. NUCLEOSIDE-TRIPHOSPHATASE-RXN (EC 3.6.1.15), no gene assigned.
- ATP-c0 + Deoxynucleoside phosphate <-> ADP-c0 + Deoxynucleoside diphosphate in the cytosol. ATP:deoxynucleoside-phosphate phosphotransferase (EC 2.7.4.12, 2.7.4.13, 2.7.4.9), encoded by NZ_KI912532_1_1263520_1264131 or NZ_KI912532_1_2754428_2753820 or NZ_KI912532_1_3307739_3307098.